A KEGG organism pathway
Organism: Haemophilus influenzae 477 (Prokaryotes > Bacteria > other Gammaproteobacteria > Haemophilus)
The steps and any description are KEGG's general ones. This genome's genes are matched to them by orthology.

Genes
mfd (NTHI477_00395): Transcription-repair-coupling factor [K03723; EC 5.6.2.4]
uvrA (NTHI477_01287): Excinuclease ABC subunit A [K03701]
uvrB (NTHI477_00405): Excinuclease ABC subunit B [K03702]
uvrC (NTHI477_01086): Excinuclease ABC subunit C [K03703]
uvrD (NTHI477_00550): DNA helicase II [K03657; EC 5.6.2.4]
polA (NTHI477_00848): DNA polymerase I [K02335; EC 2.7.7.7]
ligA_2 (NTHI477_00632): DNA ligase [K01972; EC 6.5.1.2]

Name of this pathway: Nucleotide excision repair - Haemophilus influenzae 477
KEGG pathway hiw03420
Class: Genetic Information Processing > Replication and repair

Nucleotide excision repair (NER) is a mechanism to recognize and repair bulky DNA damage caused by compounds, environmental carcinogens, and exposure to UV-light. In humans hereditary defects in the NER pathway are linked to at least three diseases: xeroderma pigmentosum (XP), Cockayne syndrome (CS), and trichothiodystrophy (TTD). The repair of damaged DNA involves at least 30 polypeptides within two different sub-pathways of NER known as transcription-coupled repair (TCR-NER) and global genome repair (GGR-NER). TCR refers to the expedited repair of lesions located in the actively transcribed strand of genes by RNA polymerase II (RNAP II). In GGR-NER the first step of damage recognition involves XPC-hHR23B complex together with XPE complex (in prokaryotes, uvrAB complex). The following steps of GGR-NER and TCR-NER are similar.
